EMBL GEMs Porphyromonas somerae DSM 23386: Transport, Inner Membrane
Organism: Porphyromonas somerae DSM 23386
102 reactions and 12 genes.
The model file names no subsystems; reactions are grouped by the subsystem or pathway that their identifiers have in BiGG, VMH, KEGG or MetaCyc, so a group may be only a fragment of its pathway.

- 1,2-Diacyl-sn-glycerol (didodecanoyl, n-C12:0) [periplasm] => 1,2-Diacyl-sn-glycerol (didodecanoyl, n-C12:0) [cytosol]. 1,2 diacylglycerol transport via flipping (periplasm to cytoplasm, n-C12:0), no gene assigned.
- 1,2-Diacyl-sn-glycerol (ditetradecanoyl, n-C14:0) [periplasm] => 1,2-Diacyl-sn-glycerol (ditetradecanoyl, n-C14:0) [cytosol]. 1,2 diacylglycerol transport via flipping (periplasm to cytoplasm, n-C14:0), no gene assigned.
- 1,2-Diacyl-sn-glycerol (dihexadecanoyl, n-C16:0) [periplasm] => 1,2-Diacyl-sn-glycerol (dihexadecanoyl, n-C16:0) [cytosol]. 1,2 diacylglycerol transport via flipping (periplasm to cytoplasm, n-C16:0), no gene assigned.
- 1,2-Diacyl-sn-glycerol (dihexadec-9-enoyl, n-C16:1) [periplasm] => 1,2-Diacyl-sn-glycerol (dihexadec-9-enoyl, n-C16:1) [cytosol]. 1,2 diacylglycerol transport via flipping (periplasm to cytoplasm, n-C16:1), no gene assigned.
- 1,2-Diacyl-sn-glycerol (dioctadecanoyl, n-C18:0) [periplasm] => 1,2-Diacyl-sn-glycerol (dioctadecanoyl, n-C18:0) [cytosol]. 1,2 diacylglycerol transport via flipping (periplasm to cytoplasm, n-C18:0), no gene assigned.
- 1,2-Diacyl-sn-glycerol (dioctadec-11-enoyl, n-C18:1) [periplasm] => 1,2-Diacyl-sn-glycerol (dioctadec-11-enoyl, n-C18:1) [cytosol]. 1,2 diacylglycerol transport via flipping (periplasm to cytoplasm, n-C18:1), no gene assigned.
- 2-Acyl-sn-glycero-3-phosphoethanolamine (n-C12:0) [periplasm] => 2-Acyl-sn-glycero-3-phosphoethanolamine (n-C12:0) [cytosol]. 2-Acyl-sn-glycero-3-phosphoethanolamine (n-C12:0) transporter via facilitated diffusion (periplasm), no gene assigned.
- 2-Acyl-sn-glycero-3-phosphoethanolamine (n-C14:0) [periplasm] => 2-Acyl-sn-glycero-3-phosphoethanolamine (n-C14:0) [cytosol]. 2-Acyl-sn-glycero-3-phosphoethanolamine (n-C14:0) transporter via facilitated diffusion (periplasm), no gene assigned.
- 2-Acyl-sn-glycero-3-phosphoethanolamine (n-C14:1) [periplasm] => 2-Acyl-sn-glycero-3-phosphoethanolamine (n-C14:1) [cytosol]. 2-Acyl-sn-glycero-3-phosphoethanolamine (n-C14:1) transporter via facilitated diffusion (periplasm), no gene assigned.
- 2-Acyl-sn-glycero-3-phosphoethanolamine (n-C16:0) [periplasm] => 2-Acyl-sn-glycero-3-phosphoethanolamine (n-C16:0) [cytosol]. 2-Acyl-sn-glycero-3-phosphoethanolamine (n-C16:0) transporter via facilitated diffusion (periplasm), no gene assigned.
- 2-Acyl-sn-glycero-3-phosphoethanolamine (n-C16:1) [periplasm] => 2-Acyl-sn-glycero-3-phosphoethanolamine (n-C16:1) [cytosol]. 2-Acyl-sn-glycero-3-phosphoethanolamine (n-C16:1) transporter via facilitated diffusion (periplasm), no gene assigned.
- 2-Acyl-sn-glycero-3-phosphoethanolamine (n-C18:0) [periplasm] => 2-Acyl-sn-glycero-3-phosphoethanolamine (n-C18:0) [cytosol]. 2-Acyl-sn-glycero-3-phosphoethanolamine (n-C18:0) transporter via facilitated diffusion (periplasm), no gene assigned.
- 2-Acyl-sn-glycero-3-phosphoglycerol (n-C12:0) [periplasm] => 2-Acyl-sn-glycero-3-phosphoglycerol (n-C12:0) [cytosol]. 2-Acyl-sn-glycero-3-phosphoglycerol (n-C12:0) transporter via facilitated diffusion (periplasm), no gene assigned.
- 2-Acyl-sn-glycero-3-phosphoglycerol (n-C14:0) [periplasm] => 2-Acyl-sn-glycero-3-phosphoglycerol (n-C14:0) [cytosol]. 2-Acyl-sn-glycero-3-phosphoglycerol (n-C14:0) transporter via facilitated diffusion (periplasm), no gene assigned.
- 2-Acyl-sn-glycero-3-phosphoglycerol (n-C14:1) [periplasm] => 2-Acyl-sn-glycero-3-phosphoglycerol (n-C14:1) [cytosol]. 2-Acyl-sn-glycero-3-phosphoglycerol (n-C14:1) transporter via facilitated diffusion (periplasm), no gene assigned.
- 2-Acyl-sn-glycero-3-phosphoglycerol (n-C16:0) [periplasm] => 2-Acyl-sn-glycero-3-phosphoglycerol (n-C16:0) [cytosol]. 2-Acyl-sn-glycero-3-phosphoglycerol (n-C16:0) transporter via facilitated diffusion (periplasm), no gene assigned.
- 2-Acyl-sn-glycero-3-phosphoglycerol (n-C16:1) [periplasm] => 2-Acyl-sn-glycero-3-phosphoglycerol (n-C16:1) [cytosol]. 2-Acyl-sn-glycero-3-phosphoglycerol (n-C16:1) transporter via facilitated diffusion (periplasm), no gene assigned.
- 2-Acyl-sn-glycero-3-phosphoglycerol (n-C18:0) [periplasm] => 2-Acyl-sn-glycero-3-phosphoglycerol (n-C18:0) [cytosol]. 2-Acyl-sn-glycero-3-phosphoglycerol (n-C18:0) transporter via facilitated diffusion (periplasm), no gene assigned.
- 2-Acyl-sn-glycero-3-phosphoglycerol (n-C18:1) [periplasm] => 2-Acyl-sn-glycero-3-phosphoglycerol (n-C18:1) [cytosol]. 2-Acyl-sn-glycero-3-phosphoglycerol (n-C18:1) transporter via facilitated diffusion (periplasm), no gene assigned.
- 2-Oxobutanoate [cytosol] + H+ [cytosol] => H+ [periplasm] + 2-Oxobutanoate [periplasm]. 2-oxobutanoate transport out via proton symport (periplasm), no gene assigned.
- H+ [periplasm] + 3-Methylbutanoic acid [periplasm] => H+ [cytosol] + 3-Methylbutanoic acid [cytosol]. H+/Isovalerate symport (periplasm), no gene assigned.
- Acetate [periplasm] + Sodium [periplasm] <=> Acetate [cytosol] + Sodium [cytosol]. Na+/Acetate symport (periplasm), no gene assigned.
- Adenine [periplasm] + H+ [periplasm] <=> Adenine [cytosol] + H+ [cytosol]. Adenine transport via proton symport (reversible) (periplasm), encoded by WP_018028725.1.
- Adenosine [periplasm] + H+ [periplasm] <=> Adenosine [cytosol] + H+ [cytosol]. Adenosine transport in via proton symport (periplasm), encoded by WP_018028850.1.
- H+ [periplasm] + Butanol [periplasm] <=> H+ [cytosol] + Butanol [cytosol]. Butanol transport via proton symport (periplasm), no gene assigned.
- Butyrate (n-C4:0) [periplasm] + H+ [periplasm] <=> Butyrate (n-C4:0) [cytosol] + H+ [cytosol]. Butyrate transport via proton symport, reversible (periplasm), no gene assigned.
- Catechol [periplasm] <=> Catechol [cytosol]. Catechol transport via diffusion   periplasm, no gene assigned.
- CO2 [periplasm] <=> CO2 [cytosol]. CO2 transporter via diffusion (periplasm), spontaneous (no gene).
- Cytidine [periplasm] + H+ [periplasm] <=> Cytidine [cytosol] + H+ [cytosol]. Cytidine transport in via proton symport (periplasm), encoded by WP_018028850.1.
- Deoxyadenosine [periplasm] + H+ [periplasm] => Deoxyadenosine [cytosol] + H+ [cytosol]. Deoxyadenosine transport in via proton symport (periplasm), encoded by WP_018028850.1.
- H+ [periplasm] + D Arabinose [periplasm] => H+ [cytosol] + D Arabinose [cytosol]. D-arabinose transport via proton symport (periplasm), no gene assigned.
- Deoxycytidine [periplasm] + H+ [periplasm] => Deoxycytidine [cytosol] + H+ [cytosol]. Deoxycytidine transport in via proton symport (periplasm), encoded by WP_018028850.1.
- Deoxyguanosine [periplasm] + H+ [periplasm] => Deoxyguanosine [cytosol] + H+ [cytosol]. Deoxyguanosine transport in via proton symport (periplasm), encoded by WP_018028850.1.
- Deoxyinosine [periplasm] + H+ [periplasm] => Deoxyinosine [cytosol] + H+ [cytosol]. Deoxyinosine transport in via proton symport (periplasm), encoded by WP_018028850.1.
- Deoxyuridine [periplasm] + H+ [periplasm] => Deoxyuridine [cytosol] + H+ [cytosol]. Deoxyuridine transport in via proton symport (periplasm), encoded by WP_018028850.1.
- Ethanol [periplasm] <=> Ethanol [cytosol]. Ethanol reversible transport via diffusion (periplasm), spontaneous (no gene).
- ATP [cytosol] + CoA [cytosol] + H+ [periplasm] + Isobutyrate [periplasm] => AMP [cytosol] + H+ [cytosol] + Diphosphate [cytosol] + Isobutyryl-CoA [cytosol]. Fatty-acid--CoA ligase (isobutanoate transport via vectoral Co-A coupling), no gene assigned.
- GTP [cytosol] + H2O [cytosol] + Fe3+ [periplasm] => Fe3+ [cytosol] + GDP [cytosol] + H+ [cytosol] + Phosphate [cytosol]. Iron (III) transport via ABC system (GTP) (periplasm), no gene assigned.
- Formate [periplasm] + H+ [periplasm] => Formate [cytosol] + H+ [cytosol]. Formate transport via proton symport (uptake only, periplasm), no gene assigned.
- D-Glucuronate [periplasm] + H+ [periplasm] <=> D-Glucuronate [cytosol] + H+ [cytosol]. D-glucuronate transport via proton symport, reversible (periplasm), no gene assigned.
- Phosphate [cytosol] + Glycerol 3-phosphate [periplasm] => Glycerol 3-phosphate [cytosol] + Phosphate [periplasm]. Glycerol-3-phosphate : phosphate antiporter (periplasm), no gene assigned.
- Glycerol [cytosol] <=> Glycerol [periplasm]. Glycerol transport via channel (periplasm), spontaneous (no gene).
- Guanosine [periplasm] + H+ [periplasm] => Guanosine [cytosol] + H+ [cytosol]. Guanosine transport in via proton symport (periplasm), encoded by WP_018028850.1.
- Guanine [periplasm] + H+ [periplasm] => Guanine [cytosol] + H+ [cytosol]. Guanine transport in via proton symport (periplasm), encoded by WP_018028725.1.
- H2O [periplasm] <=> H2O [cytosol]. H2O transport via diffusion (periplasm), spontaneous (no gene).
- H2 [periplasm] <=> H2 [cytosol]. Hydrogen transport diffusion (periplasm), spontaneous (no gene).
- H+ [periplasm] + Hexanoate (n-C6:0) [periplasm] <=> H+ [cytosol] + Hexanoate (n-C6:0) [cytosol]. Hexanoate transport via proton symport, reversible (periplasm), no gene assigned.
- H+ [periplasm] + Hypoxanthine [periplasm] => H+ [cytosol] + Hypoxanthine [cytosol]. Hypoxanthine transport in via proton symport (periplasm), encoded by WP_018028725.1.
- H+ [periplasm] + L-Isoleucine [periplasm] <=> H+ [cytosol] + L-Isoleucine [cytosol]. L-isoleucine reversible transport via proton symport (periplasm), no gene assigned.
- H+ [periplasm] + Inosine [periplasm] <=> H+ [cytosol] + Inosine [cytosol]. Inosine transport in via proton symport (periplasm), encoded by WP_018028850.1.
- ATP [cytosol] + H2O [cytosol] + KDO(2)-lipid IV(A) [cytosol] => ADP [cytosol] + H+ [cytosol] + Phosphate [cytosol] + KDO(2)-lipid IV(A) [periplasm]. KDO(2)-lipid IV A transport via ABC system (periplasm), encoded by WP_018027805.1 or WP_018028071.1 or WP_018028466.1.
- L-alanine-L-glutamate [periplasm] + H+ [periplasm] => L-alanine-L-glutamate [cytosol] + H+ [cytosol]. L-alanyl-L-glutamate transport in via proton symport (periplasm), encoded by WP_026161776.1.
- H+ [periplasm] + L-Leucine [periplasm] <=> H+ [cytosol] + L-Leucine [cytosol]. L-leucine reversible transport via proton symport (periplasm), no gene assigned.
- H+ [periplasm] + L-Lysine [periplasm] => H+ [cytosol] + L-Lysine [cytosol]. L-lysine transport in via proton symport (periplasm), no gene assigned.
- Methanol [periplasm] <=> Methanol [cytosol]. Methanol reversible transport via diffusion (periplasm), spontaneous (no gene).
- ATP [cytosol] + H2O [cytosol] + 1,2-didodecanoyl-sn-glycerol 3-phosphate [cytosol] => ADP [cytosol] + H+ [cytosol] + Phosphate [cytosol] + 1,2-didodecanoyl-sn-glycerol 3-phosphate [periplasm]. Phosphatidate transport via ABC system (n-C12:0, periplasm), encoded by WP_018027805.1 or WP_018028071.1 or WP_018028466.1.
- ATP [cytosol] + H2O [cytosol] + 1,2-ditetradecanoyl-sn-glycerol 3-phosphate [cytosol] => ADP [cytosol] + H+ [cytosol] + Phosphate [cytosol] + 1,2-ditetradecanoyl-sn-glycerol 3-phosphate [periplasm]. Phosphatidate transport via ABC system (n-C14:0, periplasm), encoded by WP_018027805.1 or WP_018028071.1 or WP_018028466.1.
- ATP [cytosol] + H2O [cytosol] + 1,2-ditetradec-7-enoyl-sn-glycerol 3-phosphate [cytosol] => ADP [cytosol] + H+ [cytosol] + Phosphate [cytosol] + 1,2-ditetradec-7-enoyl-sn-glycerol 3-phosphate [periplasm]. Phosphatidate transport via ABC system (n-C14:1, periplasm), encoded by WP_018027805.1 or WP_018028071.1 or WP_018028466.1.
- ATP [cytosol] + H2O [cytosol] + 1,2-dihexadecanoyl-sn-glycerol 3-phosphate [cytosol] => ADP [cytosol] + H+ [cytosol] + Phosphate [cytosol] + 1,2-dihexadecanoyl-sn-glycerol 3-phosphate [periplasm]. Phosphatidate transport via ABC system (n-C16:0, periplasm), encoded by WP_018027805.1 or WP_018028071.1 or WP_018028466.1.
- ATP [cytosol] + H2O [cytosol] + 1,2-dihexadec-9-enoyl-sn-glycerol 3-phosphate [cytosol] => ADP [cytosol] + H+ [cytosol] + Phosphate [cytosol] + 1,2-dihexadec-9-enoyl-sn-glycerol 3-phosphate [periplasm]. Phosphatidate transport via ABC system (n-C16:1, periplasm), encoded by WP_018027805.1 or WP_018028071.1 or WP_018028466.1.
- ATP [cytosol] + H2O [cytosol] + 1,2-dioctadecanoyl-sn-glycerol 3-phosphate [cytosol] => ADP [cytosol] + H+ [cytosol] + Phosphate [cytosol] + 1,2-dioctadecanoyl-sn-glycerol 3-phosphate [periplasm]. Phosphatidate transport via ABC system (n-C18:0, periplasm), encoded by WP_018027805.1 or WP_018028071.1 or WP_018028466.1.
- ATP [cytosol] + H2O [cytosol] + 1,2-dioctadec-11-enoyl-sn-glycerol 3-phosphate [cytosol] => ADP [cytosol] + H+ [cytosol] + Phosphate [cytosol] + 1,2-dioctadec-11-enoyl-sn-glycerol 3-phosphate [periplasm]. Phosphatidate transport via ABC system (n-C18:1, periplasm), encoded by WP_018027805.1 or WP_018028071.1 or WP_018028466.1.
- Sodium [periplasm] + Phenylacetic acid [periplasm] <=> Sodium [cytosol] + Phenylacetic acid [cytosol]. Phenylacetic acid transport via sodium symport MSF, no gene assigned.
- ATP [cytosol] + H2O [cytosol] + Phosphatidylethanolamine (didodecanoyl, n-C12:0) [cytosol] => ADP [cytosol] + H+ [cytosol] + Phosphate [cytosol] + Phosphatidylethanolamine (didodecanoyl, n-C12:0) [periplasm]. Phosphatidylethanolamine transport via ABC system (n-C12:0, periplasm), encoded by WP_018027805.1 or WP_018028071.1 or WP_018028466.1.
- ATP [cytosol] + H2O [cytosol] + Phosphatidylethanolamine (ditetradecanoyl, n-C14:0) [cytosol] => ADP [cytosol] + H+ [cytosol] + Phosphate [cytosol] + Phosphatidylethanolamine (ditetradecanoyl, n-C14:0) [periplasm]. Phosphatidylethanolamine transport via ABC system (n-C14:0, periplasm), encoded by WP_018027805.1 or WP_018028071.1 or WP_018028466.1.
- ATP [cytosol] + H2O [cytosol] + Phosphatidylethanolamine (ditetradec-7-enoyl, n-C14:1) [cytosol] => ADP [cytosol] + H+ [cytosol] + Phosphate [cytosol] + Phosphatidylethanolamine (ditetradec-7-enoyl, n-C14:1) [periplasm]. Phosphatidylethanolamine transport via ABC system (n-C14:1, periplasm), encoded by WP_018027805.1 or WP_018028071.1 or WP_018028466.1.
- ATP [cytosol] + H2O [cytosol] + Phosphatidylethanolamine (dihexadecanoyl, n-C16:0) [cytosol] => ADP [cytosol] + H+ [cytosol] + Phosphate [cytosol] + Phosphatidylethanolamine (dihexadecanoyl, n-C16:0) [periplasm]. Phosphatidylethanolamine transport via ABC system (n-C16:0, periplasm), encoded by WP_018027805.1 or WP_018028071.1 or WP_018028466.1.
- ATP [cytosol] + H2O [cytosol] + Phosphatidylethanolamine (dihexadec-9enoyl, n-C16:1) [cytosol] => ADP [cytosol] + H+ [cytosol] + Phosphate [cytosol] + Phosphatidylethanolamine (dihexadec-9enoyl, n-C16:1) [periplasm]. Phosphatidylethanolamine transport via ABC system (n-C16:1, periplasm), encoded by WP_018027805.1 or WP_018028071.1 or WP_018028466.1.
- ATP [cytosol] + H2O [cytosol] + Phosphatidylethanolamine (dioctadecanoyl, n-C18:0) [cytosol] => ADP [cytosol] + H+ [cytosol] + Phosphate [cytosol] + Phosphatidylethanolamine (dioctadecanoyl, n-C18:0) [periplasm]. Phosphatidylethanolamine transport via ABC system (n-C18:0, periplasm), encoded by WP_018027805.1 or WP_018028071.1 or WP_018028466.1.
- ATP [cytosol] + H2O [cytosol] + Phosphatidylethanolamine (dioctadec-11-enoyl, n-C18:1) [cytosol] => ADP [cytosol] + H+ [cytosol] + Phosphate [cytosol] + Phosphatidylethanolamine (dioctadec-11-enoyl, n-C18:1) [periplasm]. Phosphatidylethanolamine transport via ABC system (n-C18:1, periplasm), encoded by WP_018027805.1 or WP_018028071.1 or WP_018028466.1.
- ATP [cytosol] + H2O [cytosol] + Phosphatidylglycerol (didodecanoyl, n-C12:0) [cytosol] => ADP [cytosol] + H+ [cytosol] + Phosphate [cytosol] + Phosphatidylglycerol (didodecanoyl, n-C12:0) [periplasm]. Phosphatidylglycerol transport via ABC system (n-C12:0, periplasm), encoded by WP_018027805.1 or WP_018028071.1 or WP_018028466.1.
- ATP [cytosol] + H2O [cytosol] + Phosphatidylglycerol (ditetradecanoyl, n-C14:0) [cytosol] => ADP [cytosol] + H+ [cytosol] + Phosphate [cytosol] + Phosphatidylglycerol (ditetradecanoyl, n-C14:0) [periplasm]. Phosphatidylglycerol transport via ABC system (n-C14:0, periplasm), encoded by WP_018027805.1 or WP_018028071.1 or WP_018028466.1.
- ATP [cytosol] + H2O [cytosol] + Phosphatidylglycerol (ditetradec-7-enoyl, n-C14:1) [cytosol] => ADP [cytosol] + H+ [cytosol] + Phosphate [cytosol] + Phosphatidylglycerol (ditetradec-7-enoyl, n-C14:1) [periplasm]. Phosphatidylglycerol transport via ABC system (n-C14:1, periplasm), encoded by WP_018027805.1 or WP_018028071.1 or WP_018028466.1.
- ATP [cytosol] + H2O [cytosol] + Phosphatidylglycerol (dihexadecanoyl, n-C16:0) [cytosol] => ADP [cytosol] + H+ [cytosol] + Phosphate [cytosol] + Phosphatidylglycerol (dihexadecanoyl, n-C16:0) [periplasm]. Phosphatidylglycerol transport via ABC system (n-C16:0, periplasm), encoded by WP_018027805.1 or WP_018028071.1 or WP_018028466.1.
- ATP [cytosol] + H2O [cytosol] + Phosphatidylglycerol (dihexadec-9-enoyl, n-C16:1) [cytosol] => ADP [cytosol] + H+ [cytosol] + Phosphate [cytosol] + Phosphatidylglycerol (dihexadec-9-enoyl, n-C16:1) [periplasm]. Phosphatidylglycerol transport via ABC system (n-C16:1, periplasm), encoded by WP_018027805.1 or WP_018028071.1 or WP_018028466.1.
- ATP [cytosol] + H2O [cytosol] + Phosphatidylglycerol (dioctadecanoyl, n-C18:0) [cytosol] => ADP [cytosol] + H+ [cytosol] + Phosphate [cytosol] + Phosphatidylglycerol (dioctadecanoyl, n-C18:0) [periplasm]. Phosphatidylglycerol transport via ABC system (n-C18:0, periplasm), encoded by WP_018027805.1 or WP_018028071.1 or WP_018028466.1.
- ATP [cytosol] + H2O [cytosol] + Phosphatidylglycerol (dioctadec-11-enoyl, n-C18:1) [cytosol] => ADP [cytosol] + H+ [cytosol] + Phosphate [cytosol] + Phosphatidylglycerol (dioctadec-11-enoyl, n-C18:1) [periplasm]. Phosphatidylglycerol transport via ABC system (n-C18:1, periplasm), encoded by WP_018027805.1 or WP_018028071.1 or WP_018028466.1.
- ATP [cytosol] + H2O [cytosol] + Phosphatidylglycerophosphate (dihexadecanoyl, n-C16:0) [cytosol] => ADP [cytosol] + H+ [cytosol] + Phosphate [cytosol] + Phosphatidylglycerophosphate (dihexadecanoyl, n-C16:0) [periplasm]. Phosphatidylglycerophosphate transport via ABC system (n-C16:0, periplasm), encoded by WP_018027805.1 or WP_018028071.1 or WP_018028466.1.
- ATP [cytosol] + H2O [cytosol] + Phosphatidylglycerophosphate (dihexadec-9-enoyl, n-C16:1) [cytosol] => ADP [cytosol] + H+ [cytosol] + Phosphate [cytosol] + Phosphatidylglycerophosphate (dihexadec-9-enoyl, n-C16:1) [periplasm]. Phosphatidylglycerophosphate transport via ABC system (n-C16:1, periplasm), encoded by WP_018027805.1 or WP_018028071.1 or WP_018028466.1.
- ATP [cytosol] + H2O [cytosol] + Phosphatidylglycerophosphate (dioctadecanoyl, n-C18:0) [cytosol] => ADP [cytosol] + H+ [cytosol] + Phosphate [cytosol] + Phosphatidylglycerophosphate (dioctadecanoyl, n-C18:0) [periplasm]. Phosphatidylglycerophosphate transport via ABC system (n-C18:0, periplasm), encoded by WP_018027805.1 or WP_018028071.1 or WP_018028466.1.
- ATP [cytosol] + H2O [cytosol] + Protoheme [cytosol] => ADP [cytosol] + H+ [cytosol] + Phosphate [cytosol] + Protoheme [periplasm]. Protoheme transport via ABC system (periplasm) (EC 3.6.3.41), encoded by WP_018028749.1 and WP_018029105.1 and tgt [WP_018029223_1].
- H+ [periplasm] + Propionate (n-C3:0) [periplasm] => H+ [cytosol] + Propionate (n-C3:0) [cytosol]. H+/Propionate symporter (periplasm), no gene assigned.
- ATP [cytosol] + H2O [cytosol] + L-Prolinylglycine [periplasm] => ADP [cytosol] + H+ [cytosol] + Phosphate [cytosol] + L-Prolinylglycine [cytosol]. L-Prolinylglycine (Pro-Gly) transport via ABC system (periplasm), no gene assigned.
- H+ [periplasm] + Pyruvate [periplasm] <=> H+ [cytosol] + Pyruvate [cytosol]. Pyruvate reversible transport via proton symport (periplasm), no gene assigned.
- ATP [cytosol] + H2O [cytosol] + Salmochelin-S4 [cytosol] => ADP [cytosol] + H+ [cytosol] + Phosphate [cytosol] + Salmochelin-S4 [periplasm]. Salmochelin S4 transport via ABC system periplasm, encoded by WP_018027805.1.
- Succinate [cytosol] + H+ [periplasm] => H+ [cytosol] + Succinate [periplasm]. Succinate transport out via proton antiport (periplasm), no gene assigned.
- D-tartrate [periplasm] <=> D-tartrate [cytosol]. D Tartrate facilitated transport periplasm, no gene assigned.
- H+ [periplasm] + Thymidine [periplasm] <=> H+ [cytosol] + Thymidine [cytosol]. Thymidine transport in via proton symport (periplasm), encoded by WP_018028850.1.
- Toluene [periplasm] <=> Toluene [cytosol]. Toluene transport via diffusion, no gene assigned.
- H+ [periplasm] + 4-Hydroxybenzoate [periplasm] <=> 4-Hydroxybenzoate [cytosol] + H+ [cytosol]. UHBZ1t LPAREN pp RPAREN, no gene assigned.
- H+ [periplasm] + Uridine [periplasm] <=> H+ [cytosol] + Uridine [cytosol]. Uridine transport in via proton symport (periplasm), encoded by WP_018028850.1.
- H+ [periplasm] + Xanthosine [periplasm] <=> H+ [cytosol] + Xanthosine [cytosol]. Xanthosine transport via proton symport (periplasm), encoded by WP_018028850.1.
- L-Arabinose [periplasm] + H+ [periplasm] <=> L-Arabinose [cytosol] + H+ [cytosol]. L-arabinose transport via proton symport (periplasm), no gene assigned.
- L-Arabinose [cytosol] + H+ [periplasm] => H+ [cytosol] + L-Arabinose [periplasm]. L-arabinose transport via proton antiport (periplasm), encoded by WP_018029331.1.
- ATP [cytosol] + H2O [cytosol] + Chromate [periplasm] => ADP [cytosol] + H+ [cytosol] + Phosphate [cytosol] + Chromate [cytosol]. Chromate transport via ABC system (periplasm), no gene assigned.
- H+ [periplasm] + Chromate [cytosol] => H+ [cytosol] + Chromate [periplasm]. Chromate transport out via proton antiport (cytoplasm to periplasm), encoded by WP_018027490.1 and WP_018027491.1.
- ATP [cytosol] + Reduced glutathione [cytosol] + H2O [cytosol] => ADP [cytosol] + H+ [cytosol] + Phosphate [cytosol] + Reduced glutathione [periplasm]. Glutathione export via ABC system (cytoplasm to periplasm), encoded by WP_018027805.1.
- ATP [cytosol] + H2O [cytosol] + Reduced glutathione [periplasm] => ADP [cytosol] + Reduced glutathione [cytosol] + H+ [cytosol] + Phosphate [cytosol]. Reduced glutathione via ABC system (periplasm), no gene assigned.
- Lactose [cytosol] + H+ [periplasm] => H+ [cytosol] + Lactose [periplasm]. Lactose transport via proton aniport (periplasm), encoded by WP_018029331.1.
- H+ [periplasm] + Lactose [periplasm] <=> H+ [cytosol] + Lactose [cytosol]. Lactose transport via proton symport (periplasm), no gene assigned.
- H+ [periplasm] + Melibiose [periplasm] => H+ [cytosol] + Melibiose [cytosol]. Melibiose transport in via symport (periplasm), no gene assigned.
- Melibiose [cytosol] + H+ [periplasm] => H+ [cytosol] + Melibiose [periplasm]. Melibiose transport in via antiport (periplasm), encoded by WP_018029331.1.

Genes: WP_018028725.1, WP_018028850.1, WP_018029331.1, WP_018027490.1, WP_018027491.1, WP_018027805.1, WP_018028071.1, WP_018028466.1, WP_026161776.1, WP_018028749.1, WP_018029105.1, tgt